Fructose and mannose metabolism in Bacillus thuringiensis serovar andalousiensis BGSC 4AW1
Subsystem of AGORA2 Bacillus thuringiensis serovar andalousiensis BGSC 4AW1, a genome-scale metabolic model of Bacillus thuringiensis serovar andalousiensis BGSC 4AW1, version 2.01. It holds 4 reactions and 7 genes.

- D-Fructose 1-phosphate <=> Dihydroxyacetone phosphate + D-Glyceraldehyde in the cytosol. D-Fructose 1-Phosphate D-Glyceraldehyde-3-Phosphate-Lyase (EC 4.1.2.13), encoded by BTHUR0009_RS25865. Rhea 30854; KEGG R02568; MetaNetX MNXR99460.
- GTP + proton + D-Mannose 1-phosphate => GDP-alpha-D-mannose(2-) + Diphosphate in the cytosol. mannose-1-phosphate guanylyltransferase (EC 2.7.7.13), encoded by BTHUR0009_RS20405. Rhea 15232; KEGG R00885; MetaNetX MNXR101375.
- D-Mannose 1-phosphate <=> D-Mannose 6-phosphate in the cytosol. Phosphomannomutase (EC 5.4.2.8), encoded by BTHUR0009_RS20405. Rhea 11143; KEGG R01818; MetaNetX MNXR101729.
- D-Mannose 6-phosphate <=> D-Fructose 6-phosphate in the cytosol. Mannose-6-Phosphate Isomerase (EC 5.3.1.8), encoded by BTHUR0009_RS25570 or BTHUR0009_RS15135 or BTHUR0009_RS27520 or BTHUR0009_RS14040 or BTHUR0009_RS25525. KEGG R01819; MetaNetX MNXR101382.

Genes: BTHUR0009_RS25865, BTHUR0009_RS20405, BTHUR0009_RS25570, BTHUR0009_RS15135, BTHUR0009_RS27520, BTHUR0009_RS14040, BTHUR0009_RS25525